One subsystem of AGORA2 Helicobacter pylori Hp P 4c, a genome-scale metabolic model of Helicobacter pylori Hp P 4c, version 2.01: 10 reactions and 18 genes.
Reactions are grouped by the subsystem they have in other AGORA2 strains.

reaction | equation | compartment | EC | gene rule | PMID
Acetyl-CoA:carbon-dioxide ligase (ADP-forming) | Acetyl-CoA + Carboxybiotin-carboxyl-carrier protein → Holocarboxylase (biotin covalent bound to Lys residue of apoC) + Malonyl-CoA | cytoplasm | 6.4.1.2 | AYS34_RS03750 and AYS34_RS06375 | -
acetate kinase | Acetate + ATP ⇌ Acetyl phosphate + ADP | cytoplasm | 2.7.2.1 | WP_000404805.1 or AYS34_RS06135 | -
phosphotransacetylase | Acetyl-CoA + hydrogenphosphate ⇌ Acetyl phosphate + Coenzyme A | cytoplasm | 2.3.1.8 | WP_001191493.1 or AYS34_RS06140 | -
Acyl-CoA hydrolase | Acyl coenzyme A + Water ⇌ R total + Coenzyme A + 2 proton | cytoplasm | - | AYS34_RS06060 | -
(R)-Acetoin racemase | (R)-Acetoin ⇌ (S)-Acetoin | cytoplasm | - | WP_000861431.1 or AYS34_RS00765 | -
(S)-alpha-hydroxyglutarate dehydrogenase | Nicotinamide adenine dinucleotide + (S)-2-Hydroxyglutarate ⇌ 2-Oxoglutarate + proton + Nicotinamide adenine dinucleotide - reduced | cytoplasm | - | WP_000285099.1 | -
alcohol dehydrogenase (glycerol) | D-Glyceraldehyde + proton + Nicotinamide adenine dinucleotide - reduced ⇌ Glycerol + Nicotinamide adenine dinucleotide | cytoplasm | 1.1.1.1 | AYS34_RS05130 or AYS34_RS00700 | -
Hydroxyacylglutathione Hydrolase | Water + (R)-S-lactoylglutathionate(1-) → Reduced glutathione + proton + D-lactate | cytoplasm | 3.1.2.6 | AYS34_RS05695 | -
Pyruvate-flavodoxin oxidoreductase (EC 1.2.7.-) | Acetyl-CoA + Carbon dioxide + Reduced ferredoxin ⇌ Coenzyme A + Oxidized ferredoxin + proton + Pyruvate | cytoplasm | 1.2.7.1 | AYS34_RS05105 or AYS34_RS05090 or AYS34_RS05095 or AYS34_RS05100 | -
2-aceto-2-hydroxybutanoate synthase | 2-Oxobutanoate + proton + Pyruvate → (S)-2-Aceto-2-hydroxybutanoate + Carbon dioxide | cytoplasm | 2.2.1.6 | WP_001232604.1 | -

Subsystem: Pyruvate metabolism